Cardiolipin Biosynthesis CL(16:1(9Z)/22:5(4Z,7Z,10Z,13Z,16Z)/16:1(9Z)/22:5(7Z,10Z,13Z,16Z,19Z)) (SMP0027808, PW028685)

Organism: Homo sapiens
Category: Metabolic

Reactions:
1. NADH + Dihydroxyacetone phosphate + Hydrogen Ion => NAD + Glycerol 3-phosphate; catalyst: Glycerol-3-phosphate dehydrogenase [NAD(+)], cytoplasmic (GPD1)
2. Palmitoleyl-CoA + Glycerol 3-phosphate => Coenzyme A + LPA(16:1(9Z)/0:0); catalyst: Glycerol-3-phosphate acyltransferase 1, mitochondrial (GPAM)
3. Osbondoyl-CoA + LPA(16:1(9Z)/0:0) => PA(16:1(9Z)/22:5(4Z,7Z,10Z,13Z,16Z)) + Coenzyme A; catalyst: 1-acyl-sn-glycerol-3-phosphate acyltransferase epsilon (AGPAT5)
4. PA(16:1(9Z)/22:5(4Z,7Z,10Z,13Z,16Z)) + Cytidine triphosphate => Pyrophosphate + CDP-DG(16:1(9Z)/22:5(4Z,7Z,10Z,13Z,16Z)); catalyst: Phosphatidate cytidylyltransferase 2 (CDS2); EC 2.7.7.41
5. Glycerol 3-phosphate + CDP-DG(16:1(9Z)/22:5(4Z,7Z,10Z,13Z,16Z)) => Cytidine monophosphate + PGP(16:1(9Z)/22:5(4Z,7Z,10Z,13Z,16Z)); catalyst: CDP-diacylglycerol--glycerol-3-phosphate 3-phosphatidyltransferase, mitochondrial (PGS1); EC 2.7.8.5
6. PGP(16:1(9Z)/22:5(4Z,7Z,10Z,13Z,16Z)) + Water => PG(16:1(9Z)/22:5(4Z,7Z,10Z,13Z,16Z)) + Phosphate; catalyst: Phosphatidylglycerophosphatase and protein-tyrosine phosphatase 1 (PTPMT1)
7. PG(16:1(9Z)/22:5(4Z,7Z,10Z,13Z,16Z)) + CDP-DG(16:1(9Z)/22:5(7Z,10Z,13Z,16Z,19Z)) => Cytidine monophosphate + CL(16:1(9Z)/22:5(4Z,7Z,10Z,13Z,16Z)/16:1(9Z)/22:5(7Z,10Z,13Z,16Z,19Z)); catalyst: Cardiolipin synthase (CRLS1)

Linked pathways:
Glycolysis via Dihydroxyacetone phosphate

Proteins:
Phosphatidate cytidylyltransferase 2 (CDS2, O95674); Cardiolipin synthase (CRLS1, Q9UJA2); CDP-diacylglycerol--glycerol-3-phosphate 3-phosphatidyltransferase, mitochondrial (PGS1, Q32NB8); Glycerol-3-phosphate acyltransferase 1, mitochondrial (GPAM, Q9HCL2); Glycerol-3-phosphate dehydrogenase [NAD(+)], cytoplasmic (GPD1, P21695); Phosphatidylglycerophosphatase and protein-tyrosine phosphatase 1 (PTPMT1, Q8WUK0); 1-acyl-sn-glycerol-3-phosphate acyltransferase epsilon (AGPAT5, Q9NUQ2)

Metabolites:
CDP-DG(16:1(9Z)/22:5(4Z,7Z,10Z,13Z,16Z)); CDP-DG(16:1(9Z)/22:5(7Z,10Z,13Z,16Z,19Z)); CL(16:1(9Z)/22:5(4Z,7Z,10Z,13Z,16Z)/16:1(9Z)/22:5(7Z,10Z,13Z,16Z,19Z)); Coenzyme A; Cytidine monophosphate; Cytidine triphosphate; Dihydroxyacetone phosphate; Glycerol 3-phosphate; Hydrogen Ion; LPA(16:1(9Z)/0:0); NAD; NADH; Osbondoyl-CoA; PA(16:1(9Z)/22:5(4Z,7Z,10Z,13Z,16Z)); PG(16:1(9Z)/22:5(4Z,7Z,10Z,13Z,16Z)); PGP(16:1(9Z)/22:5(4Z,7Z,10Z,13Z,16Z)); Palmitoleyl-CoA; Phosphate; Pyrophosphate; Water

Summary:
Cardiolipin (CL) is an important component of the inner mitochondrial membrane where it constitutes about 20% of the total lipid composition. It is essential for the optimal function of numerous enzymes that are involved in mitochondrial energy metabolism. (Wikipedia) Cardiolipin biosynthesis occurs mainly in the mitochondria, but there also exists an alternative synthesis route for CDP-diacylglycerol that takes place in the endoplasmic reticulum. This second route may supplement this pathway. All membrane-localized enzymes are coloured dark green in the image. First, dihydroxyacetone phosphate (or glycerone phosphate) from glycolysis is used by the cytosolic enzyme glycerol-3-phosphate dehydrogenase [NAD(+)] to synthesize sn-glycerol 3-phosphate. Second, the mitochondrial outer membrane enzyme glycerol-3-phosphate acyltransferase esterifies an acyl-group to the sn-1 position of sn-glycerol 3-phosphate to form 1-acyl-sn-glycerol 3-phosphate (lysophosphatidic acid or LPA). Third, the enzyme 1-acyl-sn-glycerol-3-phosphate acyltransferase converts LPA into phosphatidic acid (PA or 1,2-diacyl-sn-glycerol 3-phosphate) by esterifying an acyl-group to the sn-2 position of the glycerol backbone. PA is then transferred to the inner mitochondrial membrane to continue cardiolipin synthesis. Fourth, magnesium-dependent phosphatidate cytidylyltransferase catalyzes the conversion of PA into CDP-diacylglycerol. Fifth, CDP-diacylglycerol--glycerol-3-phosphate 3-phosphatidyltransferase synthesizes phosphatidylglycerophosphate (PGP). Sixth, phosphatidylglycerophosphatase and protein-tyrosine phosphatase dephosphorylates PGP to form phosphatidylglycerol (PG). Last, cardiolipin synthase catalyzes the synthesis of cardiolipin by transferring a phosphatidyl group from a second CDP-diacylglycerol to PG. It requires a divalent metal cation cofactor.

References:
PMID 16678169, PMID 21173190, PMID 22409430, PMID 18238778, PMID 16460752, PMID 24549054, PMID 7772607, PMID 14702039, PMID 17974005